GCA_000828055.2 (dienerlab/2026_strain_course): aromatic biogenic amine degradation (bacteria)
Organism: an organism or community that the file does not name
44 reactions and 21 genes.

- H2O + NADP + 2,5-Dioxopentanoate <-> 2 H+ + NADPH + 2-Oxoglutarate in the cytosol. 2,5-dioxopentanoate:NADP+ 5-oxidoreductase (EC 1.2.1.3), encoded by CP010523_2_1108 or CP010523_2_1277 or CP010523_2_1997 or CP010523_2_2298 or CP010523_2_2304 or CP010523_2_2598 or CP010523_2_2751 or CP010523_2_2806 or CP010523_2_3358 or CP010523_2_3364 or CP010523_2_3783 or CP010523_2_3837 or CP010523_2_4123 or CP010523_2_4440 or CP010523_2_4450 or CP010523_2_4470 or CP010523_2_4575.
- H2O + NAD + Acetaldehyde -> 2 H+ + NADH + Acetate in the cytosol. Acetaldehyde:NAD+ oxidoreductase (EC 1.2.1.3), encoded by CP010523_2_1108 or CP010523_2_1277 or CP010523_2_1997 or CP010523_2_2298 or CP010523_2_2304 or CP010523_2_2598 or CP010523_2_2751 or CP010523_2_2806 or CP010523_2_3358 or CP010523_2_3364 or CP010523_2_3783 or CP010523_2_3837 or CP010523_2_4123 or CP010523_2_4450 or CP010523_2_4470 or CP010523_2_4575.
- 2 H+ + NADH + beta-Alanine <-> H2O + NAD + 3-Aminopropanal in the cytosol. 3-aminopropanal:NAD+ oxidoreductase (EC 1.2.1.3), encoded by CP010523_2_1108 or CP010523_2_1277 or CP010523_2_1997 or CP010523_2_2298 or CP010523_2_2304 or CP010523_2_2598 or CP010523_2_2751 or CP010523_2_2806 or CP010523_2_3358 or CP010523_2_3364 or CP010523_2_3783 or CP010523_2_3837 or CP010523_2_4123 or CP010523_2_4450 or CP010523_2_4470 or CP010523_2_4575.
- H2O + NAD + D-Glyceraldehyde -> 2 H+ + NADH + Glycerate in the cytosol. D-Glyceraldehyde:NAD+ oxidoreductase (EC 1.2.1.3), encoded by CP010523_2_1108 or CP010523_2_1277 or CP010523_2_1997 or CP010523_2_2298 or CP010523_2_2304 or CP010523_2_2598 or CP010523_2_2751 or CP010523_2_2806 or CP010523_2_3358 or CP010523_2_3364 or CP010523_2_3783 or CP010523_2_3837 or CP010523_2_4123 or CP010523_2_4450 or CP010523_2_4470 or CP010523_2_4575.
- H2O + NADP + 4-Aminobutanal -> 2 H+ + NADPH + GABA in the cytosol. 4-Aminobutyraldehyde:NAD+ oxidoreductase (EC 1.2.1.3), encoded by CP010523_2_1108 or CP010523_2_1277 or CP010523_2_1997 or CP010523_2_2298 or CP010523_2_2304 or CP010523_2_2598 or CP010523_2_2751 or CP010523_2_2806 or CP010523_2_3358 or CP010523_2_3364 or CP010523_2_3783 or CP010523_2_3837 or CP010523_2_4123 or CP010523_2_4450 or CP010523_2_4470 or CP010523_2_4575.
- H2O + O2 + Tryptamine -> NH3 + H2O2 + Indoleacetaldehyde in the cytosol. Tryptamine:oxygen oxidoreductase(deaminating)(flavin-containing) (EC 1.4.3.21, 1.4.3.4), encoded by CP010523_2_1428 or CP010523_2_2793 or CP010523_2_4527.
- H2O + NAD + Indoleacetaldehyde <-> 2 H+ + NADH + Indoleacetate in the cytosol. Indole-3-acetaldehyde:NAD+ oxidoreductase (EC 1.2.1.3), encoded by CP010523_2_1108 or CP010523_2_1277 or CP010523_2_1997 or CP010523_2_2298 or CP010523_2_2304 or CP010523_2_2598 or CP010523_2_2751 or CP010523_2_2806 or CP010523_2_3358 or CP010523_2_3364 or CP010523_2_3783 or CP010523_2_3837 or CP010523_2_4123 or CP010523_2_4450 or CP010523_2_4470 or CP010523_2_4575.
- H2O + O2 + Tyramine -> NH3 + H2O2 + 4-Hydroxyphenylacetaldehyde in the cytosol. Tyramine:oxygen oxidoreductase(deaminating)(flavin-containing) (EC 1.4.3.21, 1.4.3.4), encoded by CP010523_2_1428 or CP010523_2_2793 or CP010523_2_4527.
- H2O + NAD + 4-Hydroxyphenylacetaldehyde <-> 2 H+ + NADH + 4-Hydroxyphenylacetate in the cytosol. 4-Hydroxyphenylacetaldehyde:NAD+ oxidoreductase (EC 1.2.1.5), encoded by CP010523_2_1277 or CP010523_2_2304 or CP010523_2_2598 or CP010523_2_2751 or CP010523_2_2806 or CP010523_2_3358 or CP010523_2_3364 or CP010523_2_3783 or CP010523_2_4123 or CP010523_2_4450.
- H+ + O2 + NADH + 4-Hydroxyphenylacetate -> H2O + NAD + Homoprotocatechuate in the cytosol. 4-hydroxyphenylacetate,NADH:oxygen oxidoreductase (3-hydroxylating) (EC 1.14.14.9), encoded by CP010523_2_4457.
- H2O + NAD + Protocatechuatealdehyde <-> 2 H+ + NADH + Homoprotocatechuate in the cytosol. 3,4-Dihydroxyphenylacetaldehyde:NAD+ oxidoreductase (EC 1.2.1.3), encoded by CP010523_2_1108 or CP010523_2_1277 or CP010523_2_1997 or CP010523_2_2298 or CP010523_2_2304 or CP010523_2_2598 or CP010523_2_2751 or CP010523_2_2806 or CP010523_2_3358 or CP010523_2_3364 or CP010523_2_3783 or CP010523_2_3837 or CP010523_2_4123 or CP010523_2_4450 or CP010523_2_4470 or CP010523_2_4575.
- H2O + O2 + Aminoacetone -> NH3 + H2O2 + 2-Oxopropanal in the cytosol. Aminoacetone:oxygen oxidoreductase(deaminating)(flavin-containing) (EC 1.4.3.21, 1.4.3.4), encoded by CP010523_2_1428 or CP010523_2_2793 or CP010523_2_4527.
- H2O + O2 + Arterenol -> NH3 + H2O2 + 3,4-Dihydroxymandelaldehyde in the cytosol. 4-[(1R)-2-Amino-1-hydroxyethyl]-1,2-benzenediol:oxygen oxidoreductase(deaminating)(flavin-containing) (EC 1.4.3.21, 1.4.3.4), encoded by CP010523_2_1428 or CP010523_2_2793 or CP010523_2_4527.
- H2O + NAD + 3,4-Dihydroxymandelaldehyde <-> 2 H+ + NADH + Dihydroxymandelic acid in the cytosol. 3,4-Dihydroxymandelaldehyde:NAD+ oxidoreductase (EC 1.2.1.3), encoded by CP010523_2_1108 or CP010523_2_1277 or CP010523_2_1997 or CP010523_2_2298 or CP010523_2_2304 or CP010523_2_2598 or CP010523_2_2751 or CP010523_2_2806 or CP010523_2_3358 or CP010523_2_3364 or CP010523_2_3783 or CP010523_2_3837 or CP010523_2_4123 or CP010523_2_4450 or CP010523_2_4470 or CP010523_2_4575.
- H2O + NAD + 4-Aminobutanal -> 2 H+ + NADH + GABA in the cytosol. 4-aminobutanal:NAD+ 1-oxidoreductase (EC 1.2.1.3), encoded by CP010523_2_1108 or CP010523_2_1277 or CP010523_2_1997 or CP010523_2_2298 or CP010523_2_2304 or CP010523_2_2598 or CP010523_2_2751 or CP010523_2_2806 or CP010523_2_3358 or CP010523_2_3364 or CP010523_2_3783 or CP010523_2_3837 or CP010523_2_4123 or CP010523_2_4450 or CP010523_2_4470 or CP010523_2_4575.
- H2O + O2 + Phenethylamine -> NH3 + H2O2 + alpha-Tolualdehyde in the cytosol. Phenethylamine:oxygen oxidoreductase (deaminating) (EC 1.4.3.21, 1.4.3.4), encoded by CP010523_2_1428 or CP010523_2_2793 or CP010523_2_4527.
- H2O + O2 + Serotonin -> NH3 + H2O2 + 5-Hydroxyindoleacetaldehyde in the cytosol. 5-Hydroxytryptamine:oxygen oxidoreductase(deaminating)(flavin-containing) (EC 1.4.3.21, 1.4.3.4), encoded by CP010523_2_1428 or CP010523_2_2793 or CP010523_2_4527.
- H2O + NAD + 5-Hydroxyindoleacetaldehyde <-> 2 H+ + NADH + 5-Hydroxyindoleacetate in the cytosol. 5-Hydroxyindoleacetaldehyde:NAD+ oxidoreductase (EC 1.2.1.3), encoded by CP010523_2_1108 or CP010523_2_1277 or CP010523_2_1997 or CP010523_2_2298 or CP010523_2_2304 or CP010523_2_2598 or CP010523_2_2751 or CP010523_2_2806 or CP010523_2_3358 or CP010523_2_3364 or CP010523_2_3783 or CP010523_2_3837 or CP010523_2_4123 or CP010523_2_4450 or CP010523_2_4470 or CP010523_2_4575.
- H2O + O2 + L-Adrenaline -> H2O2 + 3,4-Dihydroxymandelaldehyde + Methanamine in the cytosol. 4-[(1R)-1-Hydroxy-2-(methylamino)ethyl]-1,2-benzenediol:oxygen oxidoreductase(deaminating)(flavin-containing) (EC 1.4.3.21, 1.4.3.4), encoded by CP010523_2_1428 or CP010523_2_2793 or CP010523_2_4527.
- H2O + NAD + 2-Propyn-1-al <-> 2 H+ + NADH + Propynoate in the cytosol. 2-Propyn-1-al:NAD+ oxidoreductase (EC 1.2.1.3), encoded by CP010523_2_1108 or CP010523_2_1277 or CP010523_2_1997 or CP010523_2_2298 or CP010523_2_2304 or CP010523_2_2598 or CP010523_2_2751 or CP010523_2_2806 or CP010523_2_3358 or CP010523_2_3364 or CP010523_2_3783 or CP010523_2_3837 or CP010523_2_4123 or CP010523_2_4450 or CP010523_2_4470 or CP010523_2_4575.
- 2 H2O + NAD + Glucurone -> 3 H+ + NADH + D-Glucarate in the cytosol. D-Glucuronolactone:NAD+ oxidoreductase (EC 1.2.1.3), encoded by CP010523_2_1108 or CP010523_2_1277 or CP010523_2_1997 or CP010523_2_2298 or CP010523_2_2304 or CP010523_2_2598 or CP010523_2_2751 or CP010523_2_2806 or CP010523_2_3358 or CP010523_2_3364 or CP010523_2_3783 or CP010523_2_3837 or CP010523_2_4123 or CP010523_2_4450 or CP010523_2_4470 or CP010523_2_4575.
- H2O + NAD + 4-Trimethylammoniobutanal <-> 2 H+ + NADH + gamma-butyrobetaine in the cytosol. 4-Trimethylammoniobutanal:NAD+ 1-oxidoreductase (EC 1.2.1.3), encoded by CP010523_2_1108 or CP010523_2_1277 or CP010523_2_1997 or CP010523_2_2298 or CP010523_2_2304 or CP010523_2_2598 or CP010523_2_2751 or CP010523_2_2806 or CP010523_2_3358 or CP010523_2_3364 or CP010523_2_3783 or CP010523_2_3837 or CP010523_2_4123 or CP010523_2_4450 or CP010523_2_4470 or CP010523_2_4575.
- H+ + O2 + NADH + 3-Hydroxyphenylacetate -> H2O + NAD + Homoprotocatechuate in the cytosol. 3-Hydroxyphenylacetate,NADH:oxygen oxidoreductase (3-hydroxylating) (EC 1.14.14.9), encoded by CP010523_2_4457.
- H2O + NAD + 3-Oxo-2-methylpropanoate <-> 2 H+ + NADH + Methylmalonate in the cytosol. (S)-Methylmalonate semialdehyde:NAD+ oxidoreductase (EC 1.2.1.3), encoded by CP010523_2_1108 or CP010523_2_1277 or CP010523_2_1997 or CP010523_2_2298 or CP010523_2_2304 or CP010523_2_2598 or CP010523_2_2751 or CP010523_2_2806 or CP010523_2_3358 or CP010523_2_3364 or CP010523_2_3783 or CP010523_2_3837 or CP010523_2_4123 or CP010523_2_4450 or CP010523_2_4470 or CP010523_2_4575.
- H2O + O2 + N-Acetylputrescine -> NH3 + H2O2 + N4-Acetylaminobutanal in the cytosol. N-Acetylputrescine:oxygen oxidoreductase(deaminating)(flavin-containing) (EC 1.4.3.21, 1.4.3.4), encoded by CP010523_2_1428 or CP010523_2_2793 or CP010523_2_4527.
- H2O + NAD + N4-Acetylaminobutanal <-> 2 H+ + NADH + 4-Acetamidobutanoate in the cytosol. N4-Acetylaminobutanal:NAD+ oxidoreductase (EC 1.2.1.3), encoded by CP010523_2_1108 or CP010523_2_1277 or CP010523_2_1997 or CP010523_2_2298 or CP010523_2_2304 or CP010523_2_2598 or CP010523_2_2751 or CP010523_2_2806 or CP010523_2_3358 or CP010523_2_3364 or CP010523_2_3783 or CP010523_2_3837 or CP010523_2_4123 or CP010523_2_4450 or CP010523_2_4470 or CP010523_2_4575.
- H2O + NAD + Imidazole acetaldehyde <-> 2 H+ + NADH + 4-Imidazoleacetate in the cytosol. Imidazole acetaldehyde:NAD+ oxidoreductase (EC 1.2.1.3), encoded by CP010523_2_1108 or CP010523_2_1277 or CP010523_2_1997 or CP010523_2_2298 or CP010523_2_2304 or CP010523_2_2598 or CP010523_2_2751 or CP010523_2_2806 or CP010523_2_3358 or CP010523_2_3364 or CP010523_2_3783 or CP010523_2_3837 or CP010523_2_4123 or CP010523_2_4450 or CP010523_2_4470 or CP010523_2_4575.
- H2O + O2 + Dopamine -> NH3 + H2O2 + Protocatechuatealdehyde in the cytosol. 4-(2-Aminoethyl)-1,2-benzenediol:oxygen oxidoreductase(deaminating)(flavin-containing) (EC 1.4.3.21, 1.4.3.4), encoded by CP010523_2_1428 or CP010523_2_2793 or CP010523_2_4527.
- H2O + NAD + 3alpha,7alpha-Dihydroxy-5beta-cholestan-26-al <-> 2 H+ + NADH + 3alpha,7alpha-Dihydroxy-5beta-cholestanate in the cytosol. 3alpha,7alpha-Dihydroxy-5beta-cholestan-26-al:NAD+ oxidoreductase (EC 1.2.1.3), encoded by CP010523_2_1108 or CP010523_2_1277 or CP010523_2_1997 or CP010523_2_2298 or CP010523_2_2304 or CP010523_2_2598 or CP010523_2_2751 or CP010523_2_2806 or CP010523_2_3358 or CP010523_2_3364 or CP010523_2_3783 or CP010523_2_3837 or CP010523_2_4123 or CP010523_2_4450 or CP010523_2_4470 or CP010523_2_4575.
- H2O + O2 + 3-Methylhistamine -> NH3 + H2O2 + Methylimidazoleacetaldehyde in the cytosol. N-Methylhistamine:oxygen oxidoreductase (deaminating) (copper-containing) (EC 1.4.3.21, 1.4.3.4), encoded by CP010523_2_1428 or CP010523_2_2793 or CP010523_2_4527.
- H2O + O2 + 3-Methoxytyramine -> NH3 + H2O2 + 3-Methoxy-4-hydroxyphenylacetaldehyde in the cytosol. 3-Methoxytyramine:oxygen oxidoreductase (deaminating) (copper-containing) (EC 1.4.3.21, 1.4.3.4), encoded by CP010523_2_1428 or CP010523_2_2793 or CP010523_2_4527.
- H2O + O2 + L-Normetanephrine -> NH3 + H2O2 + 3-Methoxy-4-hydroxyphenylglycolaldehyde in the cytosol. L-Normetanephrine:oxygen oxidoreductase (deaminating) (copper-containing) (EC 1.4.3.21, 1.4.3.4), encoded by CP010523_2_1428 or CP010523_2_2793 or CP010523_2_4527.
- H2O + NAD + 3-Methoxy-4-hydroxyphenylglycolaldehyde <-> 2 H+ + NADH + Vanillylmandelic acid in the cytosol. 3-Methoxy-4-hydroxyphenylglycolaldehyde:NAD+ oxidoreductase (EC 1.2.1.3), encoded by CP010523_2_1108 or CP010523_2_1277 or CP010523_2_1997 or CP010523_2_2298 or CP010523_2_2304 or CP010523_2_2598 or CP010523_2_2751 or CP010523_2_2806 or CP010523_2_3358 or CP010523_2_3364 or CP010523_2_3783 or CP010523_2_3837 or CP010523_2_4123 or CP010523_2_4450 or CP010523_2_4470 or CP010523_2_4575.
- H2O + O2 + L-Metanephrine -> H2O2 + Methanamine + 3-Methoxy-4-hydroxyphenylglycolaldehyde in the cytosol. L-Metanephrine:oxygen oxidoreductase (deaminating) (flavin-containing) (EC 1.4.3.21, 1.4.3.4), encoded by CP010523_2_1428 or CP010523_2_2793 or CP010523_2_4527.
- O2 + 3-Hydroxykynurenamine -> NH3 + H2O2 + Quinoline-4,8-diol in the cytosol. 3-Hydroxykynurenamine:oxygen oxidoreductase(deaminating)(flavin-containing) (EC 1.4.3.21, 1.4.3.4), encoded by CP010523_2_1428 or CP010523_2_2793 or CP010523_2_4527.
- O2 + 5-Hydroxykynurenamine -> NH3 + H2O2 + Quinoline-4,6-diol in the cytosol. 5-Hydroxykynurenamine:oxygen oxidoreductase(deaminating)(flavin-containing) (EC 1.4.3.21, 1.4.3.4), encoded by CP010523_2_1428 or CP010523_2_2793 or CP010523_2_4527.
- H2O + NAD + 2-Chloroethanal <-> 2 H+ + NADH + Chloroacetic acid in the cytosol. Chloroacetaldehyde:NAD+ oxidoreductase (EC 1.2.1.3), encoded by CP010523_2_1108 or CP010523_2_1277 or CP010523_2_1997 or CP010523_2_2298 or CP010523_2_2598 or CP010523_2_2751 or CP010523_2_2806 or CP010523_2_3358 or CP010523_2_3364 or CP010523_2_3783 or CP010523_2_3837 or CP010523_2_4123 or CP010523_2_4440 or CP010523_2_4450 or CP010523_2_4470.
- H2O + NAD + Perillaldehyde <-> 2 H+ + NADH + Perillic acid in the cytosol. Aldehyde:NAD+ oxidoreductase (EC 1.2.1.3), encoded by CP010523_2_1108 or CP010523_2_1277 or CP010523_2_1997 or CP010523_2_2298 or CP010523_2_2304 or CP010523_2_2598 or CP010523_2_2751 or CP010523_2_2806 or CP010523_2_3358 or CP010523_2_3364 or CP010523_2_3783 or CP010523_2_3837 or CP010523_2_4123 or CP010523_2_4450 or CP010523_2_4470 or CP010523_2_4575.
- H2O + NAD + octanal <-> 2 H+ + NADH + octanoate in the cytosol. 1-octanal dehydrogenase (NAD+) (EC 1.2.1.3), encoded by CP010523_2_1108 or CP010523_2_1277 or CP010523_2_1997 or CP010523_2_2298 or CP010523_2_2304 or CP010523_2_2598 or CP010523_2_2751 or CP010523_2_2806 or CP010523_2_3358 or CP010523_2_3364 or CP010523_2_3783 or CP010523_2_3837 or CP010523_2_4123 or CP010523_2_4450 or CP010523_2_4470 or CP010523_2_4575.
- H2O + NAD + 1-Octanal <-> 2 H+ + NADH + octanoate in the cytosol. fatty aldehyde dehydrogenase (EC 1.2.1.3), encoded by CP010523_2_1108 or CP010523_2_1277 or CP010523_2_1997 or CP010523_2_2298 or CP010523_2_2304 or CP010523_2_2598 or CP010523_2_2751 or CP010523_2_2806 or CP010523_2_3358 or CP010523_2_3364 or CP010523_2_3783 or CP010523_2_3837 or CP010523_2_4123 or CP010523_2_4450 or CP010523_2_4470 or CP010523_2_4575.
- H2O + O2 + Didemethylcitalopram -> NH3 + H2O2 + Citalopram aldehyde in the cytosol. didemethylcitalopram:oxygen oxidoreductase(deaminating)(flavin-containing) (EC 1.4.3.21, 1.4.3.4), encoded by CP010523_2_1428 or CP010523_2_2793 or CP010523_2_4527.
- H2O + O2 + Citalopram -> H2O2 + Citalopram aldehyde + (CH3)2NH in the cytosol. Citalopram:oxygen oxidoreductase(deaminating)(flavin-containing) (EC 1.4.3.21, 1.4.3.4), encoded by CP010523_2_1428 or CP010523_2_2793 or CP010523_2_4527.
- H2O + O2 + Demethylcitalopram -> H2O2 + Methanamine + Citalopram aldehyde in the cytosol. Demethylcitalopram:oxygen oxidoreductase(deaminating)(flavin-containing) (EC 1.4.3.21, 1.4.3.4), encoded by CP010523_2_1428 or CP010523_2_2793 or CP010523_2_4527.
- H2O + NAD + 3-Butyn-1-al <-> 2 H+ + NADH + 3-Butynoate in the cytosol. 3-Butyn-1-al:NAD+ oxidoreductase (EC 1.2.1.3), encoded by CP010523_2_1108 or CP010523_2_1277 or CP010523_2_1997 or CP010523_2_2298 or CP010523_2_2304 or CP010523_2_2598 or CP010523_2_2751 or CP010523_2_2806 or CP010523_2_3358 or CP010523_2_3364 or CP010523_2_3783 or CP010523_2_3837 or CP010523_2_4123 or CP010523_2_4450 or CP010523_2_4470 or CP010523_2_4575.